modelKMX_galactosidase (edkerk/pcSecYeastSpecies): Transport (part 4 of 103)
Organism: an organism or community that the file does not name
21473 reactions and 269 genes.
The model file names no subsystems; reactions are grouped by the subsystem or pathway that their identifiers have in BiGG, VMH, KEGG or MetaCyc, so a group may be only a fragment of its pathway.

reaction | equation | compartment | EC | gene rule | PMID
KLMA_10658_OG_M1_ERNG_FLIII_NG_Rot2p_complex ER Glycan trimming III | H2O[endoplasmic reticulum] + KLMA_10658_OG_M1_G1M9 [endoplasmic reticulum] → D-glucose[endoplasmic reticulum] + KLMA_10658_OG_M1_M9 [endoplasmic reticulum] | several | - | - | -
KLMA_10658_OG_M1_ERNG_FLIV_NG_Mns1p_complex ER demanosylation I | H2O[endoplasmic reticulum] + KLMA_10658_OG_M1_M9 [endoplasmic reticulum] → D-mannose [endoplasmic reticulum] + KLMA_10658_OG_M1_M8 [endoplasmic reticulum] | several | - | - | -
KLMA_10658_OG_M1_M8_COPII_TransM_ERGL1B_sec_Sec12p_Sar1p_Sec23p_Sec24p_Bet1p_Bos1p_complex Pre budding complex forming for soluble proteins | H2O[endoplasmic reticulum] + GTP [endoplasmic reticulum] + KLMA_10658_OG_M1_M8 [endoplasmic reticulum] → H+[endoplasmic reticulum] + GDP [endoplasmic reticulum] + phosphate [endoplasmic reticulum] + KLMA_10658_OG_M1_M8_COP_coated [endoplasmic reticulum] | several | - | - | -
KLMA_10658_OG_M1_M8_COPII_common_ERGLA_Sec12p_Sar1p_Sec23p_Sec24p_Erv29p COPII formation | KLMA_10658_OG_M1_M8_COP_coated [endoplasmic reticulum] → KLMA 10658 OG M1 M8 COP coated [cytoplasm] | several | - | - | -
KLMA_10658_OG_M1_M8_COPII_common_ERGLA_Ypt1p_Uso1p_bug1p_Bet3p_Bet5p_Trs20p_Trs23p_Trs31p_Trs33p COPII fusion | H2O [cytoplasm] + GTP [cytoplasm] + KLMA 10658 OG M1 M8 COP coated [cytoplasm] → H+ [cytoplasm] + phosphate [cytoplasm] + GDP [cytoplasm] + KLMA 10658 OG M1 M8[Golgi] [Golgi] | several | - | - | -
KLMA 10658 OG M1 M9 ERAD misfold sec Kar2p complex | 23 H2O[endoplasmic reticulum] + 23 ATP [endoplasmic reticulum] + KLMA_10658_OG_M1_M9 [endoplasmic reticulum] → 23 H+[endoplasmic reticulum] + 23 phosphate [endoplasmic reticulum] + 23 ADP [endoplasmic reticulum] + KLMA_10658_OG_M1_M9_misf [endoplasmic reticulum] | several | - | - | -
KLMA_10684_ERNG_NG_OSTC_complex ER N-glycosylation | 3 Glucose(3)Mannose(9)GlucoseNAc(2)-PP-dolichol [endoplasmic reticulum] + KLMA_10684 [endoplasmic reticulum] → 3 dolichyl phosphate[endoplasmic reticulum] + KLMA_10684_G3M9 [endoplasmic reticulum] | several | - | - | -
KLMA_10684_ERNG_FLI_NG_Cwh41p_complex ER Glycan trimming I | 3 H2O[endoplasmic reticulum] + KLMA_10684_G3M9 [endoplasmic reticulum] → 3 D-glucose[endoplasmic reticulum] + KLMA_10684_G2M9 [endoplasmic reticulum] | several | - | - | -
KLMA_10684_ERNG_FLII_NG_Rot2p_complex ER Glycan trimming II | 3 H2O[endoplasmic reticulum] + KLMA_10684_G2M9 [endoplasmic reticulum] → 3 D-glucose[endoplasmic reticulum] + KLMA_10684_G1M9 [endoplasmic reticulum] | several | - | - | -
KLMA_10684_ERNG_FLIII_NG_Rot2p_complex ER Glycan trimming III | 3 H2O[endoplasmic reticulum] + KLMA_10684_G1M9 [endoplasmic reticulum] → 3 D-glucose[endoplasmic reticulum] + KLMA_10684_M9 [endoplasmic reticulum] | several | - | - | -
KLMA_10684_ERNG_FLIV_NG_Mns1p_complex ER demanosylation I | 3 H2O[endoplasmic reticulum] + KLMA_10684_M9 [endoplasmic reticulum] → 3 D-mannose [endoplasmic reticulum] + KLMA_10684_M8 [endoplasmic reticulum] | several | - | - | -
KLMA_10684_M8_COPII_TransM_ERGL1B_sec_Sec12p_Sar1p_Sec23p_Sec24p_Bet1p_Bos1p_complex Pre budding complex forming for soluble proteins | H2O[endoplasmic reticulum] + GTP [endoplasmic reticulum] + KLMA_10684_M8 [endoplasmic reticulum] → H+[endoplasmic reticulum] + GDP [endoplasmic reticulum] + phosphate [endoplasmic reticulum] + KLMA_10684_M8_COP_coated [endoplasmic reticulum] | several | - | - | -
KLMA_10684_M8_COPII_common_ERGLA_Sec12p_Sar1p_Sec23p_Sec24p_Erv29p COPII formation | KLMA_10684_M8_COP_coated [endoplasmic reticulum] → KLMA 10684 M8 COP coated [cytoplasm] | several | - | - | -
KLMA_10684_M8_COPII_common_ERGLA_Ypt1p_Uso1p_bug1p_Bet3p_Bet5p_Trs20p_Trs23p_Trs31p_Trs33p COPII fusion | H2O [cytoplasm] + GTP [cytoplasm] + KLMA 10684 M8 COP coated [cytoplasm] → H+ [cytoplasm] + phosphate [cytoplasm] + GDP [cytoplasm] + KLMA 10684 M8[Golgi] [Golgi] | several | - | - | -
KLMA 10684 M9 ERAD misfold sec Kar2p complex | 8 H2O[endoplasmic reticulum] + 8 ATP [endoplasmic reticulum] + KLMA_10684_M9 [endoplasmic reticulum] → 8 H+[endoplasmic reticulum] + 8 phosphate [endoplasmic reticulum] + 8 ADP [endoplasmic reticulum] + KLMA_10684_M9_misf [endoplasmic reticulum] | several | - | - | -
KLMA_10689_GPI_G6_ERNG_NG_OSTC_complex ER N-glycosylation | Glucose(3)Mannose(9)GlucoseNAc(2)-PP-dolichol [endoplasmic reticulum] + KLMA_10689_GPI_G6 [endoplasmic reticulum] → dolichyl phosphate[endoplasmic reticulum] + KLMA_10689_GPI_G6_G3M9 [endoplasmic reticulum] | several | - | - | -
KLMA_10689_GPI_G6_ERNG_FLI_NG_Cwh41p_complex ER Glycan trimming I | H2O[endoplasmic reticulum] + KLMA_10689_GPI_G6_G3M9 [endoplasmic reticulum] → D-glucose[endoplasmic reticulum] + KLMA_10689_GPI_G6_G2M9 [endoplasmic reticulum] | several | - | - | -
KLMA_10689_GPI_G6_ERNG_FLII_NG_Rot2p_complex ER Glycan trimming II | H2O[endoplasmic reticulum] + KLMA_10689_GPI_G6_G2M9 [endoplasmic reticulum] → D-glucose[endoplasmic reticulum] + KLMA_10689_GPI_G6_G1M9 [endoplasmic reticulum] | several | - | - | -
KLMA_10689_GPI_G6_ERNG_FLIII_NG_Rot2p_complex ER Glycan trimming III | H2O[endoplasmic reticulum] + KLMA_10689_GPI_G6_G1M9 [endoplasmic reticulum] → D-glucose[endoplasmic reticulum] + KLMA_10689_GPI_G6_M9 [endoplasmic reticulum] | several | - | - | -
KLMA_10689_GPI_G6_ERNG_FLIV_NG_Mns1p_complex ER demanosylation I | H2O[endoplasmic reticulum] + KLMA_10689_GPI_G6_M9 [endoplasmic reticulum] → D-mannose [endoplasmic reticulum] + KLMA_10689_GPI_G6_M8 [endoplasmic reticulum] | several | - | - | -
KLMA_10689_GPI_G6_M8_COPII_GPI_ERGL1C_sec_Sec12p_Sar1p_Sec23p_Sec24p_Emp24p_Erp1p_Erp2p_Erv25p_Bos1p_Bet1p_complex Pre budding complex forming for GPI-anchored proteins | H2O[endoplasmic reticulum] + GTP [endoplasmic reticulum] + KLMA_10689_GPI_G6_M8 [endoplasmic reticulum] → H+[endoplasmic reticulum] + GDP [endoplasmic reticulum] + phosphate [endoplasmic reticulum] + KLMA_10689_GPI_G6_M8_GPI_G1_COP [endoplasmic reticulum] | several | - | - | -
KLMA_10689_GPI_G6_M8_COPII_GPI_ERGLB_Sec13p_Sec31p_Sec16p_Sed4p_Sec5p_Sec17p COPII formation | KLMA_10689_GPI_G6_M8_GPI_G1_COP [endoplasmic reticulum] → KLMA 10689 GPI G6 M8 GPI G2 COP [cytoplasm] | several | - | - | -
KLMA_10689_GPI_G6_M8_COPII_GPI_ERGLB_Ypt1p_Uso1p_bug1p_Bet3p_Bet5p_Trs20p_Trs23p_Trs31p_Trs33p COPII fusion | H2O [cytoplasm] + GTP [cytoplasm] + KLMA 10689 GPI G6 M8 GPI G2 COP [cytoplasm] → H+ [cytoplasm] + phosphate [cytoplasm] + GDP [cytoplasm] + KLMA 10689 GPI G6 M8[Golgi] [Golgi] | several | - | - | -
KLMA 10689 GPI G6 M9 ERAD misfold sec Kar2p complex | 7 H2O[endoplasmic reticulum] + 7 ATP [endoplasmic reticulum] + KLMA_10689_GPI_G6_M9 [endoplasmic reticulum] → 7 H+[endoplasmic reticulum] + 7 phosphate [endoplasmic reticulum] + 7 ADP [endoplasmic reticulum] + KLMA_10689_GPI_G6_M9_misf [endoplasmic reticulum] | several | - | - | -
KLMA_10710_ERNG_NG_OSTC_complex ER N-glycosylation | 5 Glucose(3)Mannose(9)GlucoseNAc(2)-PP-dolichol [endoplasmic reticulum] + KLMA_10710 [endoplasmic reticulum] → 5 dolichyl phosphate[endoplasmic reticulum] + KLMA_10710_G3M9 [endoplasmic reticulum] | several | - | - | -
KLMA_10710_ERNG_FLI_NG_Cwh41p_complex ER Glycan trimming I | 5 H2O[endoplasmic reticulum] + KLMA_10710_G3M9 [endoplasmic reticulum] → 5 D-glucose[endoplasmic reticulum] + KLMA_10710_G2M9 [endoplasmic reticulum] | several | - | - | -
KLMA_10710_ERNG_FLII_NG_Rot2p_complex ER Glycan trimming II | 5 H2O[endoplasmic reticulum] + KLMA_10710_G2M9 [endoplasmic reticulum] → 5 D-glucose[endoplasmic reticulum] + KLMA_10710_G1M9 [endoplasmic reticulum] | several | - | - | -
KLMA_10710_ERNG_FLIII_NG_Rot2p_complex ER Glycan trimming III | 5 H2O[endoplasmic reticulum] + KLMA_10710_G1M9 [endoplasmic reticulum] → 5 D-glucose[endoplasmic reticulum] + KLMA_10710_M9 [endoplasmic reticulum] | several | - | - | -
KLMA_10710_ERNG_FLIV_NG_Mns1p_complex ER demanosylation I | 5 H2O[endoplasmic reticulum] + KLMA_10710_M9 [endoplasmic reticulum] → 5 D-mannose [endoplasmic reticulum] + KLMA_10710_M8 [endoplasmic reticulum] | several | - | - | -
KLMA_10710_M8_COPII_TransM_ERGL1B_sec_Sec12p_Sar1p_Sec23p_Sec24p_Bet1p_Bos1p_complex Pre budding complex forming for soluble proteins | H2O[endoplasmic reticulum] + GTP [endoplasmic reticulum] + KLMA_10710_M8 [endoplasmic reticulum] → H+[endoplasmic reticulum] + GDP [endoplasmic reticulum] + phosphate [endoplasmic reticulum] + KLMA_10710_M8_COP_coated [endoplasmic reticulum] | several | - | - | -
KLMA_10710_M8_COPII_common_ERGLA_Sec12p_Sar1p_Sec23p_Sec24p_Erv29p COPII formation | KLMA_10710_M8_COP_coated [endoplasmic reticulum] → KLMA 10710 M8 COP coated [cytoplasm] | several | - | - | -
KLMA_10710_M8_COPII_common_ERGLA_Ypt1p_Uso1p_bug1p_Bet3p_Bet5p_Trs20p_Trs23p_Trs31p_Trs33p COPII fusion | H2O [cytoplasm] + GTP [cytoplasm] + KLMA 10710 M8 COP coated [cytoplasm] → H+ [cytoplasm] + phosphate [cytoplasm] + GDP [cytoplasm] + KLMA 10710 M8[Golgi] [Golgi] | several | - | - | -
KLMA 10710 M9 ERAD misfold sec Kar2p complex | 30 H2O[endoplasmic reticulum] + 30 ATP [endoplasmic reticulum] + KLMA_10710_M9 [endoplasmic reticulum] → 30 H+[endoplasmic reticulum] + 30 phosphate [endoplasmic reticulum] + 30 ADP [endoplasmic reticulum] + KLMA_10710_M9_misf [endoplasmic reticulum] | several | - | - | -
KLMA_10762_ERNG_NG_OSTC_complex ER N-glycosylation | 2 Glucose(3)Mannose(9)GlucoseNAc(2)-PP-dolichol [endoplasmic reticulum] + KLMA_10762 [endoplasmic reticulum] → 2 dolichyl phosphate[endoplasmic reticulum] + KLMA_10762_G3M9 [endoplasmic reticulum] | several | - | - | -
KLMA_10762_ERNG_FLI_NG_Cwh41p_complex ER Glycan trimming I | 2 H2O[endoplasmic reticulum] + KLMA_10762_G3M9 [endoplasmic reticulum] → 2 D-glucose[endoplasmic reticulum] + KLMA_10762_G2M9 [endoplasmic reticulum] | several | - | - | -
KLMA_10762_ERNG_FLII_NG_Rot2p_complex ER Glycan trimming II | 2 H2O[endoplasmic reticulum] + KLMA_10762_G2M9 [endoplasmic reticulum] → 2 D-glucose[endoplasmic reticulum] + KLMA_10762_G1M9 [endoplasmic reticulum] | several | - | - | -
KLMA_10762_ERNG_FLIII_NG_Rot2p_complex ER Glycan trimming III | 2 H2O[endoplasmic reticulum] + KLMA_10762_G1M9 [endoplasmic reticulum] → 2 D-glucose[endoplasmic reticulum] + KLMA_10762_M9 [endoplasmic reticulum] | several | - | - | -
KLMA_10762_ERNG_FLIV_NG_Mns1p_complex ER demanosylation I | 2 H2O[endoplasmic reticulum] + KLMA_10762_M9 [endoplasmic reticulum] → 2 D-mannose [endoplasmic reticulum] + KLMA_10762_M8 [endoplasmic reticulum] | several | - | - | -
KLMA_10762_M8_COPII_TransM_ERGL1B_sec_Sec12p_Sar1p_Sec23p_Sec24p_Bet1p_Bos1p_complex Pre budding complex forming for soluble proteins | H2O[endoplasmic reticulum] + GTP [endoplasmic reticulum] + KLMA_10762_M8 [endoplasmic reticulum] → H+[endoplasmic reticulum] + GDP [endoplasmic reticulum] + phosphate [endoplasmic reticulum] + KLMA_10762_M8_COP_coated [endoplasmic reticulum] | several | - | - | -
KLMA_10762_M8_COPII_common_ERGLA_Sec12p_Sar1p_Sec23p_Sec24p_Erv29p COPII formation | KLMA_10762_M8_COP_coated [endoplasmic reticulum] → KLMA 10762 M8 COP coated [cytoplasm] | several | - | - | -
KLMA_10762_M8_COPII_common_ERGLA_Ypt1p_Uso1p_bug1p_Bet3p_Bet5p_Trs20p_Trs23p_Trs31p_Trs33p COPII fusion | H2O [cytoplasm] + GTP [cytoplasm] + KLMA 10762 M8 COP coated [cytoplasm] → H+ [cytoplasm] + phosphate [cytoplasm] + GDP [cytoplasm] + KLMA 10762 M8[Golgi] [Golgi] | several | - | - | -
KLMA 10762 M9 ERAD misfold sec Kar2p complex | 7 H2O[endoplasmic reticulum] + 7 ATP [endoplasmic reticulum] + KLMA_10762_M9 [endoplasmic reticulum] → 7 H+[endoplasmic reticulum] + 7 phosphate [endoplasmic reticulum] + 7 ADP [endoplasmic reticulum] + KLMA_10762_M9_misf [endoplasmic reticulum] | several | - | - | -
KLMA_10787_DSB_OG_M1_ERNG_NG_OSTC_complex ER N-glycosylation | 4 Glucose(3)Mannose(9)GlucoseNAc(2)-PP-dolichol [endoplasmic reticulum] + KLMA_10787_DSB_OG_M1 [endoplasmic reticulum] → 4 dolichyl phosphate[endoplasmic reticulum] + KLMA_10787_DSB_OG_M1_G3M9 [endoplasmic reticulum] | several | - | - | -
KLMA_10787_DSB_OG_M1_ERNG_FLI_NG_Cwh41p_complex ER Glycan trimming I | 4 H2O[endoplasmic reticulum] + KLMA_10787_DSB_OG_M1_G3M9 [endoplasmic reticulum] → 4 D-glucose[endoplasmic reticulum] + KLMA_10787_DSB_OG_M1_G2M9 [endoplasmic reticulum] | several | - | - | -
KLMA_10787_DSB_OG_M1_ERNG_FLII_NG_Rot2p_complex ER Glycan trimming II | 4 H2O[endoplasmic reticulum] + KLMA_10787_DSB_OG_M1_G2M9 [endoplasmic reticulum] → 4 D-glucose[endoplasmic reticulum] + KLMA_10787_DSB_OG_M1_G1M9 [endoplasmic reticulum] | several | - | - | -
KLMA_10787_DSB_OG_M1_ERNG_FLIII_NG_Rot2p_complex ER Glycan trimming III | 4 H2O[endoplasmic reticulum] + KLMA_10787_DSB_OG_M1_G1M9 [endoplasmic reticulum] → 4 D-glucose[endoplasmic reticulum] + KLMA_10787_DSB_OG_M1_M9 [endoplasmic reticulum] | several | - | - | -
KLMA_10787_DSB_OG_M1_ERNG_FLIV_NG_Mns1p_complex ER demanosylation I | 4 H2O[endoplasmic reticulum] + KLMA_10787_DSB_OG_M1_M9 [endoplasmic reticulum] → 4 D-mannose [endoplasmic reticulum] + KLMA_10787_DSB_OG_M1_M8 [endoplasmic reticulum] | several | - | - | -
KLMA_10787_DSB_OG_M1_M8_s_COPII_normal_ERGL1A_sec_Sec12p_Sar1p_Sec23p_Sec24p_Erv29p_Bet1p_Bos1p_complex Pre budding complex forming for soluble proteins | H2O[endoplasmic reticulum] + GTP [endoplasmic reticulum] + KLMA_10787_DSB_OG_M1_M8 [endoplasmic reticulum] → H+[endoplasmic reticulum] + GDP [endoplasmic reticulum] + phosphate [endoplasmic reticulum] + KLMA_10787_DSB_OG_M1_M8_COP_coated [endoplasmic reticulum] | several | - | - | -
KLMA_10787_DSB_OG_M1_M8_COPII_common_ERGLA_Sec12p_Sar1p_Sec23p_Sec24p_Erv29p COPII formation | KLMA_10787_DSB_OG_M1_M8_COP_coated [endoplasmic reticulum] → KLMA 10787 DSB OG M1 M8 COP coated [cytoplasm] | several | - | - | -
KLMA_10787_DSB_OG_M1_M8_COPII_common_ERGLA_Ypt1p_Uso1p_bug1p_Bet3p_Bet5p_Trs20p_Trs23p_Trs31p_Trs33p COPII fusion | H2O [cytoplasm] + GTP [cytoplasm] + KLMA 10787 DSB OG M1 M8 COP coated [cytoplasm] → H+ [cytoplasm] + phosphate [cytoplasm] + GDP [cytoplasm] + KLMA 10787 DSB OG M1 M8[Golgi] [Golgi] | several | - | - | -
KLMA 10787 DSB OG M1 M9 ERAD misfold sec Kar2p complex | 12 H2O[endoplasmic reticulum] + 12 ATP [endoplasmic reticulum] + KLMA_10787_DSB_OG_M1_M9 [endoplasmic reticulum] → 12 H+[endoplasmic reticulum] + 12 phosphate [endoplasmic reticulum] + 12 ADP [endoplasmic reticulum] + KLMA_10787_DSB_OG_M1_M9_misf [endoplasmic reticulum] | several | - | - | -
KLMA 10787 DSB OG M1 M9 cycle accumulation sec pdi1p ero1p complex | 10 oxygen[endoplasmic reticulum] + 20 glutathione [endoplasmic reticulum] + KLMA_10787_DSB_OG_M1_M9_misf [endoplasmic reticulum] → 10 glutathione disulfide [endoplasmic reticulum] + 10 hydrogen peroxide [endoplasmic reticulum] + KLMA_10787_DSB_OG_M1_M9_misf2 [endoplasmic reticulum] | several | - | - | -
KLMA 10787 DSB OG M1 M9 cycle accumulation sec acc kar2p complex | 120 H2O[endoplasmic reticulum] + 120 ATP [endoplasmic reticulum] + KLMA_10787_DSB_OG_M1_M9_misf2 [endoplasmic reticulum] → 120 H+[endoplasmic reticulum] + 120 phosphate [endoplasmic reticulum] + 120 ADP [endoplasmic reticulum] + KLMA_10787_DSB_OG_M1_M9_misfolding_acc [endoplasmic reticulum] | several | - | - | -
transport GSSG from c to er | glutathione disulfide [cytoplasm] ⇌ glutathione disulfide [endoplasmic reticulum] | several | - | - | -
KLMA_10811_ERNG_NG_OSTC_complex ER N-glycosylation | 3 Glucose(3)Mannose(9)GlucoseNAc(2)-PP-dolichol [endoplasmic reticulum] + KLMA_10811 [endoplasmic reticulum] → 3 dolichyl phosphate[endoplasmic reticulum] + KLMA_10811_G3M9 [endoplasmic reticulum] | several | - | - | -
KLMA_10811_ERNG_FLI_NG_Cwh41p_complex ER Glycan trimming I | 3 H2O[endoplasmic reticulum] + KLMA_10811_G3M9 [endoplasmic reticulum] → 3 D-glucose[endoplasmic reticulum] + KLMA_10811_G2M9 [endoplasmic reticulum] | several | - | - | -
KLMA_10811_ERNG_FLII_NG_Rot2p_complex ER Glycan trimming II | 3 H2O[endoplasmic reticulum] + KLMA_10811_G2M9 [endoplasmic reticulum] → 3 D-glucose[endoplasmic reticulum] + KLMA_10811_G1M9 [endoplasmic reticulum] | several | - | - | -
KLMA_10811_ERNG_FLIII_NG_Rot2p_complex ER Glycan trimming III | 3 H2O[endoplasmic reticulum] + KLMA_10811_G1M9 [endoplasmic reticulum] → 3 D-glucose[endoplasmic reticulum] + KLMA_10811_M9 [endoplasmic reticulum] | several | - | - | -
KLMA_10811_ERNG_FLIV_NG_Mns1p_complex ER demanosylation I | 3 H2O[endoplasmic reticulum] + KLMA_10811_M9 [endoplasmic reticulum] → 3 D-mannose [endoplasmic reticulum] + KLMA_10811_M8 [endoplasmic reticulum] | several | - | - | -
KLMA_10811_M8_COPII_TransM_ERGL1B_sec_Sec12p_Sar1p_Sec23p_Sec24p_Bet1p_Bos1p_complex Pre budding complex forming for soluble proteins | H2O[endoplasmic reticulum] + GTP [endoplasmic reticulum] + KLMA_10811_M8 [endoplasmic reticulum] → H+[endoplasmic reticulum] + GDP [endoplasmic reticulum] + phosphate [endoplasmic reticulum] + KLMA_10811_M8_COP_coated [endoplasmic reticulum] | several | - | - | -
KLMA_10811_M8_COPII_common_ERGLA_Sec12p_Sar1p_Sec23p_Sec24p_Erv29p COPII formation | KLMA_10811_M8_COP_coated [endoplasmic reticulum] → KLMA 10811 M8 COP coated [cytoplasm] | several | - | - | -
KLMA_10811_M8_COPII_common_ERGLA_Ypt1p_Uso1p_bug1p_Bet3p_Bet5p_Trs20p_Trs23p_Trs31p_Trs33p COPII fusion | H2O [cytoplasm] + GTP [cytoplasm] + KLMA 10811 M8 COP coated [cytoplasm] → H+ [cytoplasm] + phosphate [cytoplasm] + GDP [cytoplasm] + KLMA 10811 M8[Golgi] [Golgi] | several | - | - | -
KLMA 10811 M9 ERAD misfold sec Kar2p complex | 5 H2O[endoplasmic reticulum] + 5 ATP [endoplasmic reticulum] + KLMA_10811_M9 [endoplasmic reticulum] → 5 H+[endoplasmic reticulum] + 5 phosphate [endoplasmic reticulum] + 5 ADP [endoplasmic reticulum] + KLMA_10811_M9_misf [endoplasmic reticulum] | several | - | - | -
KLMA_10831_ERNG_NG_OSTC_complex ER N-glycosylation | 5 Glucose(3)Mannose(9)GlucoseNAc(2)-PP-dolichol [endoplasmic reticulum] + KLMA_10831 [endoplasmic reticulum] → 5 dolichyl phosphate[endoplasmic reticulum] + KLMA_10831_G3M9 [endoplasmic reticulum] | several | - | - | -
KLMA_10831_ERNG_FLI_NG_Cwh41p_complex ER Glycan trimming I | 5 H2O[endoplasmic reticulum] + KLMA_10831_G3M9 [endoplasmic reticulum] → 5 D-glucose[endoplasmic reticulum] + KLMA_10831_G2M9 [endoplasmic reticulum] | several | - | - | -
KLMA_10831_ERNG_FLII_NG_Rot2p_complex ER Glycan trimming II | 5 H2O[endoplasmic reticulum] + KLMA_10831_G2M9 [endoplasmic reticulum] → 5 D-glucose[endoplasmic reticulum] + KLMA_10831_G1M9 [endoplasmic reticulum] | several | - | - | -
KLMA_10831_ERNG_FLIII_NG_Rot2p_complex ER Glycan trimming III | 5 H2O[endoplasmic reticulum] + KLMA_10831_G1M9 [endoplasmic reticulum] → 5 D-glucose[endoplasmic reticulum] + KLMA_10831_M9 [endoplasmic reticulum] | several | - | - | -
KLMA_10831_ERNG_FLIV_NG_Mns1p_complex ER demanosylation I | 5 H2O[endoplasmic reticulum] + KLMA_10831_M9 [endoplasmic reticulum] → 5 D-mannose [endoplasmic reticulum] + KLMA_10831_M8 [endoplasmic reticulum] | several | - | - | -
KLMA_10831_M8_COPII_TransM_ERGL1B_sec_Sec12p_Sar1p_Sec23p_Sec24p_Bet1p_Bos1p_complex Pre budding complex forming for soluble proteins | H2O[endoplasmic reticulum] + GTP [endoplasmic reticulum] + KLMA_10831_M8 [endoplasmic reticulum] → H+[endoplasmic reticulum] + GDP [endoplasmic reticulum] + phosphate [endoplasmic reticulum] + KLMA_10831_M8_COP_coated [endoplasmic reticulum] | several | - | - | -
KLMA_10831_M8_COPII_common_ERGLA_Sec12p_Sar1p_Sec23p_Sec24p_Erv29p COPII formation | KLMA_10831_M8_COP_coated [endoplasmic reticulum] → KLMA 10831 M8 COP coated [cytoplasm] | several | - | - | -
KLMA_10831_M8_COPII_common_ERGLA_Ypt1p_Uso1p_bug1p_Bet3p_Bet5p_Trs20p_Trs23p_Trs31p_Trs33p COPII fusion | H2O [cytoplasm] + GTP [cytoplasm] + KLMA 10831 M8 COP coated [cytoplasm] → H+ [cytoplasm] + phosphate [cytoplasm] + GDP [cytoplasm] + KLMA 10831 M8[Golgi] [Golgi] | several | - | - | -
KLMA 10831 M9 ERAD misfold sec Kar2p complex | 14 H2O[endoplasmic reticulum] + 14 ATP [endoplasmic reticulum] + KLMA_10831_M9 [endoplasmic reticulum] → 14 H+[endoplasmic reticulum] + 14 phosphate [endoplasmic reticulum] + 14 ADP [endoplasmic reticulum] + KLMA_10831_M9_misf [endoplasmic reticulum] | several | - | - | -
KLMA_10834_DSB_ERNG_NG_OSTC_complex ER N-glycosylation | 5 Glucose(3)Mannose(9)GlucoseNAc(2)-PP-dolichol [endoplasmic reticulum] + KLMA_10834_DSB [endoplasmic reticulum] → 5 dolichyl phosphate[endoplasmic reticulum] + KLMA_10834_DSB_G3M9 [endoplasmic reticulum] | several | - | - | -
KLMA_10834_DSB_ERNG_FLI_NG_Cwh41p_complex ER Glycan trimming I | 5 H2O[endoplasmic reticulum] + KLMA_10834_DSB_G3M9 [endoplasmic reticulum] → 5 D-glucose[endoplasmic reticulum] + KLMA_10834_DSB_G2M9 [endoplasmic reticulum] | several | - | - | -
KLMA_10834_DSB_ERNG_FLII_NG_Rot2p_complex ER Glycan trimming II | 5 H2O[endoplasmic reticulum] + KLMA_10834_DSB_G2M9 [endoplasmic reticulum] → 5 D-glucose[endoplasmic reticulum] + KLMA_10834_DSB_G1M9 [endoplasmic reticulum] | several | - | - | -
KLMA_10834_DSB_ERNG_FLIII_NG_Rot2p_complex ER Glycan trimming III | 5 H2O[endoplasmic reticulum] + KLMA_10834_DSB_G1M9 [endoplasmic reticulum] → 5 D-glucose[endoplasmic reticulum] + KLMA_10834_DSB_M9 [endoplasmic reticulum] | several | - | - | -
KLMA_10834_DSB_ERNG_FLIV_NG_Mns1p_complex ER demanosylation I | 5 H2O[endoplasmic reticulum] + KLMA_10834_DSB_M9 [endoplasmic reticulum] → 5 D-mannose [endoplasmic reticulum] + KLMA_10834_DSB_M8 [endoplasmic reticulum] | several | - | - | -
KLMA_10834_DSB_M8_s_COPII_normal_ERGL1A_sec_Sec12p_Sar1p_Sec23p_Sec24p_Erv29p_Bet1p_Bos1p_complex Pre budding complex forming for soluble proteins | H2O[endoplasmic reticulum] + GTP [endoplasmic reticulum] + KLMA_10834_DSB_M8 [endoplasmic reticulum] → H+[endoplasmic reticulum] + GDP [endoplasmic reticulum] + phosphate [endoplasmic reticulum] + KLMA_10834_DSB_M8_COP_coated [endoplasmic reticulum] | several | - | - | -
KLMA_10834_DSB_M8_COPII_common_ERGLA_Sec12p_Sar1p_Sec23p_Sec24p_Erv29p COPII formation | KLMA_10834_DSB_M8_COP_coated [endoplasmic reticulum] → KLMA 10834 DSB M8 COP coated [cytoplasm] | several | - | - | -
KLMA_10834_DSB_M8_COPII_common_ERGLA_Ypt1p_Uso1p_bug1p_Bet3p_Bet5p_Trs20p_Trs23p_Trs31p_Trs33p COPII fusion | H2O [cytoplasm] + GTP [cytoplasm] + KLMA 10834 DSB M8 COP coated [cytoplasm] → H+ [cytoplasm] + phosphate [cytoplasm] + GDP [cytoplasm] + KLMA 10834 DSB M8[Golgi] [Golgi] | several | - | - | -
KLMA 10834 DSB M9 ERAD misfold sec Kar2p complex | 12 H2O[endoplasmic reticulum] + 12 ATP [endoplasmic reticulum] + KLMA_10834_DSB_M9 [endoplasmic reticulum] → 12 H+[endoplasmic reticulum] + 12 phosphate [endoplasmic reticulum] + 12 ADP [endoplasmic reticulum] + KLMA_10834_DSB_M9_misf [endoplasmic reticulum] | several | - | - | -
KLMA 10834 DSB M9 ERAD2A sec Pdi1p complex | 2 glutathione [endoplasmic reticulum] + KLMA_10834_DSB_M9_misf [endoplasmic reticulum] → 2 H+[endoplasmic reticulum] + glutathione disulfide [endoplasmic reticulum] + KLMA_10834_DSB_M9_misf_G1 [endoplasmic reticulum] | several | - | - | -
KLMA_10834_DSB_M9_ER demanosylation_s_ERAD3A_sec_Mns1p_complex | 5 H2O[endoplasmic reticulum] + KLMA_10834_DSB_M9_misf_G1 [endoplasmic reticulum] → 5 D-mannose [endoplasmic reticulum] + KLMA_10834_DSB_M9_misf_G2 [endoplasmic reticulum] | several | - | - | -
KLMA_10834_DSB_M9_ERNG_FL_NG_Htm1p_Pdi1P complex ER demanosylation | 5 H2O[endoplasmic reticulum] + KLMA_10834_DSB_M9_misf_G2 [endoplasmic reticulum] → 5 D-mannose [endoplasmic reticulum] + KLMA_10834_DSB_M9_misf_G3 [endoplasmic reticulum] | several | - | - | -
KLMA 10834 DSB M9 cycle accumulation sec pdi1p ero1p complex | 10 oxygen[endoplasmic reticulum] + 20 glutathione [endoplasmic reticulum] + KLMA_10834_DSB_M9_misf [endoplasmic reticulum] → 10 glutathione disulfide [endoplasmic reticulum] + 10 hydrogen peroxide [endoplasmic reticulum] + KLMA_10834_DSB_M9_misf2 [endoplasmic reticulum] | several | - | - | -
KLMA 10834 DSB M9 cycle accumulation sec acc kar2p complex | 120 H2O[endoplasmic reticulum] + 120 ATP [endoplasmic reticulum] + KLMA_10834_DSB_M9_misf2 [endoplasmic reticulum] → 120 H+[endoplasmic reticulum] + 120 phosphate [endoplasmic reticulum] + 120 ADP [endoplasmic reticulum] + KLMA_10834_DSB_M9_misfolding_acc [endoplasmic reticulum] | several | - | - | -
KLMA_20008_OG_M1_ERNG_NG_OSTC_complex ER N-glycosylation | 3 Glucose(3)Mannose(9)GlucoseNAc(2)-PP-dolichol [endoplasmic reticulum] + KLMA_20008_OG_M1 [endoplasmic reticulum] → 3 dolichyl phosphate[endoplasmic reticulum] + KLMA_20008_OG_M1_G3M9 [endoplasmic reticulum] | several | - | - | -
KLMA_20008_OG_M1_ERNG_FLI_NG_Cwh41p_complex ER Glycan trimming I | 3 H2O[endoplasmic reticulum] + KLMA_20008_OG_M1_G3M9 [endoplasmic reticulum] → 3 D-glucose[endoplasmic reticulum] + KLMA_20008_OG_M1_G2M9 [endoplasmic reticulum] | several | - | - | -
KLMA_20008_OG_M1_ERNG_FLII_NG_Rot2p_complex ER Glycan trimming II | 3 H2O[endoplasmic reticulum] + KLMA_20008_OG_M1_G2M9 [endoplasmic reticulum] → 3 D-glucose[endoplasmic reticulum] + KLMA_20008_OG_M1_G1M9 [endoplasmic reticulum] | several | - | - | -
KLMA_20008_OG_M1_ERNG_FLIII_NG_Rot2p_complex ER Glycan trimming III | 3 H2O[endoplasmic reticulum] + KLMA_20008_OG_M1_G1M9 [endoplasmic reticulum] → 3 D-glucose[endoplasmic reticulum] + KLMA_20008_OG_M1_M9 [endoplasmic reticulum] | several | - | - | -
KLMA_20008_OG_M1_ERNG_FLIV_NG_Mns1p_complex ER demanosylation I | 3 H2O[endoplasmic reticulum] + KLMA_20008_OG_M1_M9 [endoplasmic reticulum] → 3 D-mannose [endoplasmic reticulum] + KLMA_20008_OG_M1_M8 [endoplasmic reticulum] | several | - | - | -
KLMA_20008_OG_M1_M8_COPII_TransM_ERGL1B_sec_Sec12p_Sar1p_Sec23p_Sec24p_Bet1p_Bos1p_complex Pre budding complex forming for soluble proteins | H2O[endoplasmic reticulum] + GTP [endoplasmic reticulum] + KLMA_20008_OG_M1_M8 [endoplasmic reticulum] → H+[endoplasmic reticulum] + GDP [endoplasmic reticulum] + phosphate [endoplasmic reticulum] + KLMA_20008_OG_M1_M8_COP_coated [endoplasmic reticulum] | several | - | - | -
KLMA_20008_OG_M1_M8_COPII_common_ERGLA_Sec12p_Sar1p_Sec23p_Sec24p_Erv29p COPII formation | KLMA_20008_OG_M1_M8_COP_coated [endoplasmic reticulum] → KLMA 20008 OG M1 M8 COP coated [cytoplasm] | several | - | - | -
KLMA_20008_OG_M1_M8_COPII_common_ERGLA_Ypt1p_Uso1p_bug1p_Bet3p_Bet5p_Trs20p_Trs23p_Trs31p_Trs33p COPII fusion | H2O [cytoplasm] + GTP [cytoplasm] + KLMA 20008 OG M1 M8 COP coated [cytoplasm] → H+ [cytoplasm] + phosphate [cytoplasm] + GDP [cytoplasm] + KLMA 20008 OG M1 M8[Golgi] [Golgi] | several | - | - | -
KLMA 20008 OG M1 M9 ERAD misfold sec Kar2p complex | 18 H2O[endoplasmic reticulum] + 18 ATP [endoplasmic reticulum] + KLMA_20008_OG_M1_M9 [endoplasmic reticulum] → 18 H+[endoplasmic reticulum] + 18 phosphate [endoplasmic reticulum] + 18 ADP [endoplasmic reticulum] + KLMA_20008_OG_M1_M9_misf [endoplasmic reticulum] | several | - | - | -
KLMA_20085_GPI_G6_ERNG_NG_OSTC_complex ER N-glycosylation | Glucose(3)Mannose(9)GlucoseNAc(2)-PP-dolichol [endoplasmic reticulum] + KLMA_20085_GPI_G6 [endoplasmic reticulum] → dolichyl phosphate[endoplasmic reticulum] + KLMA_20085_GPI_G6_G3M9 [endoplasmic reticulum] | several | - | - | -
KLMA_20085_GPI_G6_ERNG_FLI_NG_Cwh41p_complex ER Glycan trimming I | H2O[endoplasmic reticulum] + KLMA_20085_GPI_G6_G3M9 [endoplasmic reticulum] → D-glucose[endoplasmic reticulum] + KLMA_20085_GPI_G6_G2M9 [endoplasmic reticulum] | several | - | - | -
KLMA_20085_GPI_G6_ERNG_FLII_NG_Rot2p_complex ER Glycan trimming II | H2O[endoplasmic reticulum] + KLMA_20085_GPI_G6_G2M9 [endoplasmic reticulum] → D-glucose[endoplasmic reticulum] + KLMA_20085_GPI_G6_G1M9 [endoplasmic reticulum] | several | - | - | -
KLMA_20085_GPI_G6_ERNG_FLIII_NG_Rot2p_complex ER Glycan trimming III | H2O[endoplasmic reticulum] + KLMA_20085_GPI_G6_G1M9 [endoplasmic reticulum] → D-glucose[endoplasmic reticulum] + KLMA_20085_GPI_G6_M9 [endoplasmic reticulum] | several | - | - | -
KLMA_20085_GPI_G6_ERNG_FLIV_NG_Mns1p_complex ER demanosylation I | H2O[endoplasmic reticulum] + KLMA_20085_GPI_G6_M9 [endoplasmic reticulum] → D-mannose [endoplasmic reticulum] + KLMA_20085_GPI_G6_M8 [endoplasmic reticulum] | several | - | - | -
KLMA_20085_GPI_G6_M8_COPII_GPI_ERGL1C_sec_Sec12p_Sar1p_Sec23p_Sec24p_Emp24p_Erp1p_Erp2p_Erv25p_Bos1p_Bet1p_complex Pre budding complex forming for GPI-anchored proteins | H2O[endoplasmic reticulum] + GTP [endoplasmic reticulum] + KLMA_20085_GPI_G6_M8 [endoplasmic reticulum] → H+[endoplasmic reticulum] + GDP [endoplasmic reticulum] + phosphate [endoplasmic reticulum] + KLMA_20085_GPI_G6_M8_GPI_G1_COP [endoplasmic reticulum] | several | - | - | -
KLMA_20085_GPI_G6_M8_COPII_GPI_ERGLB_Sec13p_Sec31p_Sec16p_Sed4p_Sec5p_Sec17p COPII formation | KLMA_20085_GPI_G6_M8_GPI_G1_COP [endoplasmic reticulum] → KLMA 20085 GPI G6 M8 GPI G2 COP [cytoplasm] | several | - | - | -
KLMA_20085_GPI_G6_M8_COPII_GPI_ERGLB_Ypt1p_Uso1p_bug1p_Bet3p_Bet5p_Trs20p_Trs23p_Trs31p_Trs33p COPII fusion | H2O [cytoplasm] + GTP [cytoplasm] + KLMA 20085 GPI G6 M8 GPI G2 COP [cytoplasm] → H+ [cytoplasm] + phosphate [cytoplasm] + GDP [cytoplasm] + KLMA 20085 GPI G6 M8[Golgi] [Golgi] | several | - | - | -
KLMA 20085 GPI G6 M9 ERAD misfold sec Kar2p complex | 5 H2O[endoplasmic reticulum] + 5 ATP [endoplasmic reticulum] + KLMA_20085_GPI_G6_M9 [endoplasmic reticulum] → 5 H+[endoplasmic reticulum] + 5 phosphate [endoplasmic reticulum] + 5 ADP [endoplasmic reticulum] + KLMA_20085_GPI_G6_M9_misf [endoplasmic reticulum] | several | - | - | -
KLMA_20114_OG_M1_ERNG_NG_OSTC_complex ER N-glycosylation | Glucose(3)Mannose(9)GlucoseNAc(2)-PP-dolichol [endoplasmic reticulum] + KLMA_20114_OG_M1 [endoplasmic reticulum] → dolichyl phosphate[endoplasmic reticulum] + KLMA_20114_OG_M1_G3M9 [endoplasmic reticulum] | several | - | - | -
KLMA_20114_OG_M1_ERNG_FLI_NG_Cwh41p_complex ER Glycan trimming I | H2O[endoplasmic reticulum] + KLMA_20114_OG_M1_G3M9 [endoplasmic reticulum] → D-glucose[endoplasmic reticulum] + KLMA_20114_OG_M1_G2M9 [endoplasmic reticulum] | several | - | - | -
KLMA_20114_OG_M1_ERNG_FLII_NG_Rot2p_complex ER Glycan trimming II | H2O[endoplasmic reticulum] + KLMA_20114_OG_M1_G2M9 [endoplasmic reticulum] → D-glucose[endoplasmic reticulum] + KLMA_20114_OG_M1_G1M9 [endoplasmic reticulum] | several | - | - | -
KLMA_20114_OG_M1_ERNG_FLIII_NG_Rot2p_complex ER Glycan trimming III | H2O[endoplasmic reticulum] + KLMA_20114_OG_M1_G1M9 [endoplasmic reticulum] → D-glucose[endoplasmic reticulum] + KLMA_20114_OG_M1_M9 [endoplasmic reticulum] | several | - | - | -
KLMA_20114_OG_M1_ERNG_FLIV_NG_Mns1p_complex ER demanosylation I | H2O[endoplasmic reticulum] + KLMA_20114_OG_M1_M9 [endoplasmic reticulum] → D-mannose [endoplasmic reticulum] + KLMA_20114_OG_M1_M8 [endoplasmic reticulum] | several | - | - | -
KLMA_20114_OG_M1_M8_COPII_TransM_ERGL1B_sec_Sec12p_Sar1p_Sec23p_Sec24p_Bet1p_Bos1p_complex Pre budding complex forming for soluble proteins | H2O[endoplasmic reticulum] + GTP [endoplasmic reticulum] + KLMA_20114_OG_M1_M8 [endoplasmic reticulum] → H+[endoplasmic reticulum] + GDP [endoplasmic reticulum] + phosphate [endoplasmic reticulum] + KLMA_20114_OG_M1_M8_COP_coated [endoplasmic reticulum] | several | - | - | -
KLMA_20114_OG_M1_M8_COPII_common_ERGLA_Sec12p_Sar1p_Sec23p_Sec24p_Erv29p COPII formation | KLMA_20114_OG_M1_M8_COP_coated [endoplasmic reticulum] → KLMA 20114 OG M1 M8 COP coated [cytoplasm] | several | - | - | -
KLMA_20114_OG_M1_M8_COPII_common_ERGLA_Ypt1p_Uso1p_bug1p_Bet3p_Bet5p_Trs20p_Trs23p_Trs31p_Trs33p COPII fusion | H2O [cytoplasm] + GTP [cytoplasm] + KLMA 20114 OG M1 M8 COP coated [cytoplasm] → H+ [cytoplasm] + phosphate [cytoplasm] + GDP [cytoplasm] + KLMA 20114 OG M1 M8[Golgi] [Golgi] | several | - | - | -
KLMA 20114 OG M1 M9 ERAD misfold sec Kar2p complex | 12 H2O[endoplasmic reticulum] + 12 ATP [endoplasmic reticulum] + KLMA_20114_OG_M1_M9 [endoplasmic reticulum] → 12 H+[endoplasmic reticulum] + 12 phosphate [endoplasmic reticulum] + 12 ADP [endoplasmic reticulum] + KLMA_20114_OG_M1_M9_misf [endoplasmic reticulum] | several | - | - | -
KLMA_20151_ERNG_NG_OSTC_complex ER N-glycosylation | 3 Glucose(3)Mannose(9)GlucoseNAc(2)-PP-dolichol [endoplasmic reticulum] + KLMA_20151 [endoplasmic reticulum] → 3 dolichyl phosphate[endoplasmic reticulum] + KLMA_20151_G3M9 [endoplasmic reticulum] | several | - | - | -
KLMA_20151_ERNG_FLI_NG_Cwh41p_complex ER Glycan trimming I | 3 H2O[endoplasmic reticulum] + KLMA_20151_G3M9 [endoplasmic reticulum] → 3 D-glucose[endoplasmic reticulum] + KLMA_20151_G2M9 [endoplasmic reticulum] | several | - | - | -
KLMA_20151_ERNG_FLII_NG_Rot2p_complex ER Glycan trimming II | 3 H2O[endoplasmic reticulum] + KLMA_20151_G2M9 [endoplasmic reticulum] → 3 D-glucose[endoplasmic reticulum] + KLMA_20151_G1M9 [endoplasmic reticulum] | several | - | - | -
KLMA_20151_ERNG_FLIII_NG_Rot2p_complex ER Glycan trimming III | 3 H2O[endoplasmic reticulum] + KLMA_20151_G1M9 [endoplasmic reticulum] → 3 D-glucose[endoplasmic reticulum] + KLMA_20151_M9 [endoplasmic reticulum] | several | - | - | -
KLMA_20151_ERNG_FLIV_NG_Mns1p_complex ER demanosylation I | 3 H2O[endoplasmic reticulum] + KLMA_20151_M9 [endoplasmic reticulum] → 3 D-mannose [endoplasmic reticulum] + KLMA_20151_M8 [endoplasmic reticulum] | several | - | - | -
KLMA_20151_M8_COPII_TransM_ERGL1B_sec_Sec12p_Sar1p_Sec23p_Sec24p_Bet1p_Bos1p_complex Pre budding complex forming for soluble proteins | H2O[endoplasmic reticulum] + GTP [endoplasmic reticulum] + KLMA_20151_M8 [endoplasmic reticulum] → H+[endoplasmic reticulum] + GDP [endoplasmic reticulum] + phosphate [endoplasmic reticulum] + KLMA_20151_M8_COP_coated [endoplasmic reticulum] | several | - | - | -
KLMA_20151_M8_COPII_common_ERGLA_Sec12p_Sar1p_Sec23p_Sec24p_Erv29p COPII formation | KLMA_20151_M8_COP_coated [endoplasmic reticulum] → KLMA 20151 M8 COP coated [cytoplasm] | several | - | - | -
KLMA_20151_M8_COPII_common_ERGLA_Ypt1p_Uso1p_bug1p_Bet3p_Bet5p_Trs20p_Trs23p_Trs31p_Trs33p COPII fusion | H2O [cytoplasm] + GTP [cytoplasm] + KLMA 20151 M8 COP coated [cytoplasm] → H+ [cytoplasm] + phosphate [cytoplasm] + GDP [cytoplasm] + KLMA 20151 M8[Golgi] [Golgi] | several | - | - | -
KLMA 20151 M9 ERAD misfold sec Kar2p complex | 14 H2O[endoplasmic reticulum] + 14 ATP [endoplasmic reticulum] + KLMA_20151_M9 [endoplasmic reticulum] → 14 H+[endoplasmic reticulum] + 14 phosphate [endoplasmic reticulum] + 14 ADP [endoplasmic reticulum] + KLMA_20151_M9_misf [endoplasmic reticulum] | several | - | - | -
KLMA_20221_ERNG_NG_OSTC_complex ER N-glycosylation | 2 Glucose(3)Mannose(9)GlucoseNAc(2)-PP-dolichol [endoplasmic reticulum] + KLMA_20221 [endoplasmic reticulum] → 2 dolichyl phosphate[endoplasmic reticulum] + KLMA_20221_G3M9 [endoplasmic reticulum] | several | - | - | -
KLMA_20221_ERNG_FLI_NG_Cwh41p_complex ER Glycan trimming I | 2 H2O[endoplasmic reticulum] + KLMA_20221_G3M9 [endoplasmic reticulum] → 2 D-glucose[endoplasmic reticulum] + KLMA_20221_G2M9 [endoplasmic reticulum] | several | - | - | -
KLMA_20221_ERNG_FLII_NG_Rot2p_complex ER Glycan trimming II | 2 H2O[endoplasmic reticulum] + KLMA_20221_G2M9 [endoplasmic reticulum] → 2 D-glucose[endoplasmic reticulum] + KLMA_20221_G1M9 [endoplasmic reticulum] | several | - | - | -
KLMA_20221_ERNG_FLIII_NG_Rot2p_complex ER Glycan trimming III | 2 H2O[endoplasmic reticulum] + KLMA_20221_G1M9 [endoplasmic reticulum] → 2 D-glucose[endoplasmic reticulum] + KLMA_20221_M9 [endoplasmic reticulum] | several | - | - | -
KLMA_20221_ERNG_FLIV_NG_Mns1p_complex ER demanosylation I | 2 H2O[endoplasmic reticulum] + KLMA_20221_M9 [endoplasmic reticulum] → 2 D-mannose [endoplasmic reticulum] + KLMA_20221_M8 [endoplasmic reticulum] | several | - | - | -
KLMA_20221_M8_COPII_TransM_ERGL1B_sec_Sec12p_Sar1p_Sec23p_Sec24p_Bet1p_Bos1p_complex Pre budding complex forming for soluble proteins | H2O[endoplasmic reticulum] + GTP [endoplasmic reticulum] + KLMA_20221_M8 [endoplasmic reticulum] → H+[endoplasmic reticulum] + GDP [endoplasmic reticulum] + phosphate [endoplasmic reticulum] + KLMA_20221_M8_COP_coated [endoplasmic reticulum] | several | - | - | -
KLMA_20221_M8_COPII_common_ERGLA_Sec12p_Sar1p_Sec23p_Sec24p_Erv29p COPII formation | KLMA_20221_M8_COP_coated [endoplasmic reticulum] → KLMA 20221 M8 COP coated [cytoplasm] | several | - | - | -
KLMA_20221_M8_COPII_common_ERGLA_Ypt1p_Uso1p_bug1p_Bet3p_Bet5p_Trs20p_Trs23p_Trs31p_Trs33p COPII fusion | H2O [cytoplasm] + GTP [cytoplasm] + KLMA 20221 M8 COP coated [cytoplasm] → H+ [cytoplasm] + phosphate [cytoplasm] + GDP [cytoplasm] + KLMA 20221 M8[Golgi] [Golgi] | several | - | - | -
KLMA 20221 M9 ERAD misfold sec Kar2p complex | 14 H2O[endoplasmic reticulum] + 14 ATP [endoplasmic reticulum] + KLMA_20221_M9 [endoplasmic reticulum] → 14 H+[endoplasmic reticulum] + 14 phosphate [endoplasmic reticulum] + 14 ADP [endoplasmic reticulum] + KLMA_20221_M9_misf [endoplasmic reticulum] | several | - | - | -
KLMA_20272_OG_M1_ERNG_NG_OSTC_complex ER N-glycosylation | 3 Glucose(3)Mannose(9)GlucoseNAc(2)-PP-dolichol [endoplasmic reticulum] + KLMA_20272_OG_M1 [endoplasmic reticulum] → 3 dolichyl phosphate[endoplasmic reticulum] + KLMA_20272_OG_M1_G3M9 [endoplasmic reticulum] | several | - | - | -
KLMA_20272_OG_M1_ERNG_FLI_NG_Cwh41p_complex ER Glycan trimming I | 3 H2O[endoplasmic reticulum] + KLMA_20272_OG_M1_G3M9 [endoplasmic reticulum] → 3 D-glucose[endoplasmic reticulum] + KLMA_20272_OG_M1_G2M9 [endoplasmic reticulum] | several | - | - | -
KLMA_20272_OG_M1_ERNG_FLII_NG_Rot2p_complex ER Glycan trimming II | 3 H2O[endoplasmic reticulum] + KLMA_20272_OG_M1_G2M9 [endoplasmic reticulum] → 3 D-glucose[endoplasmic reticulum] + KLMA_20272_OG_M1_G1M9 [endoplasmic reticulum] | several | - | - | -
KLMA_20272_OG_M1_ERNG_FLIII_NG_Rot2p_complex ER Glycan trimming III | 3 H2O[endoplasmic reticulum] + KLMA_20272_OG_M1_G1M9 [endoplasmic reticulum] → 3 D-glucose[endoplasmic reticulum] + KLMA_20272_OG_M1_M9 [endoplasmic reticulum] | several | - | - | -
KLMA_20272_OG_M1_ERNG_FLIV_NG_Mns1p_complex ER demanosylation I | 3 H2O[endoplasmic reticulum] + KLMA_20272_OG_M1_M9 [endoplasmic reticulum] → 3 D-mannose [endoplasmic reticulum] + KLMA_20272_OG_M1_M8 [endoplasmic reticulum] | several | - | - | -